Glycerophospholipid metabolism in Limosilactobacillus fermentum
Subsystem of Lactobacillus fermentum strain SNUV175 (Tjmoutinho/Lactobacillus), a genome-scale metabolic model of Limosilactobacillus fermentum. It holds 9 reactions and 8 genes.
The model file names no subsystems; reactions are grouped by the subsystem or pathway that their identifiers have in BiGG, VMH, KEGG or MetaCyc, so a group may be only a fragment of its pathway.

1. sn-Glycero-3-phosphocholine glycerophosphohydrolase (rxn00758_c), EC 3.1.4.2, 3.1.4.46
   H2O + Glycerophosphocholine -> H+ + Glycerol-3-phosphate + Choline  (cytosol)
   Genes: 1613_._127_._peg_._1021 or 1613_._127_._peg_._2046

2. sn-Glycerol-3-phosphate:NADP+ 2-oxidoreductase (rxn00612_c), EC 1.1.1.94
   NADP + Glycerol-3-phosphate <-> NADPH + H+ + Glycerone-phosphate  (cytosol)
   Genes: 1613_._127_._peg_._701 or 1613_._127_._peg_._701

3. sn-Glycerol-3-phosphate:NAD+ 2-oxidoreductase (rxn00611_c), EC 1.1.1.8, 1.1.1.94
   NAD + Glycerol-3-phosphate <-> NADH + H+ + Glycerone-phosphate  (cytosol)
   Genes: 1613_._127_._peg_._701 or 1613_._127_._peg_._701

4. Acyl-CoA:glycerone-phosphate O-acyltransferase (rxn05919_c), EC 2.3.1.42
   Glycerone-phosphate + Acyl-CoA <-> CoA + Acylglycerone phosphate  (cytosol)
   Genes: 1613_._127_._peg_._29 or 1613_._127_._peg_._692

5. sn-Glycero-3-phosphoethanolamine glycerophosphohydrolase (rxn01073_c), EC 3.1.4.2, 3.1.4.46
   H2O + Glycerophosphoethanolamine <-> H+ + Glycerol-3-phosphate + Aminoethanol  (cytosol)
   Genes: 1613_._127_._peg_._1021 or 1613_._127_._peg_._2046

6. CTP:sn-glycerol-3-phosphate cytidylyltransferase (rxn00621_c), EC 2.7.7.39
   CTP + Glycerol-3-phosphate -> PPi + CDPglycerol  (cytosol)

7. ethanolamine ammonia-lyase (acetaldehyde-forming) (rxn00539_c), EC 4.3.1.7
   Aminoethanol <-> NH3 + Acetaldehyde  (cytosol)
   Genes: 1613_._127_._peg_._939

8. ATP:choline phosphotransferase (rxn00751_c), EC 2.7.1.32
   ATP + Choline <-> ADP + H+ + Phosphocholine  (cytosol)
   Genes: 1613_._127_._peg_._1854

9. CTP:ethanolamine-phosphate cytidylyltransferase (rxn01479_c), EC 2.7.7.14
   CTP + Phosphoethanolamine <-> PPi + CDPethanolamine  (cytosol)
   Genes: 1613_._127_._peg_._1741